A KEGG organism pathway
Organism: Acinetobacter wanghuae (Prokaryotes > Bacteria > other Gammaproteobacteria > Acinetobacter) (part 1 of 6)
Derived from the reference map by orthology, which does not show that the pathway is active here.

[Reaction sequence 1]
(1) Acetyl-[acyl-carrier protein] + Malonyl-[acyl-carrier protein] <=> Acetoacetyl-[acp]. Acetyl-[acyl-carrier protein] + Malonyl-[acyl-carrier protein] <=> Acetoacetyl-[acp] + CO2 + Acyl-carrier protein (R04355, EC 2.3.1.41). Catalysed by 3-oxoacyl-[acyl-carrier-protein] synthase I: GFH30_03025.
(2) Acetoacetyl-[acp] <=> (3R)-3-Hydroxybutanoyl-[acyl-carrier protein]. (3R)-3-Hydroxybutanoyl-[acyl-carrier protein] + NADP+ <=> Acetoacetyl-[acp] + NADPH + H+ (R04533, EC 1.1.1.100). Catalysed by 3-oxoacyl-[acyl-carrier protein] reductase: fabG (GFH30_03005), GFH30_07520.
(3) (3R)-3-Hydroxybutanoyl-[acyl-carrier protein] <=> But-2-enoyl-[acyl-carrier protein]. (3R)-3-Hydroxybutanoyl-[acyl-carrier protein] <=> But-2-enoyl-[acyl-carrier protein] + H2O (R04428, EC 4.2.1.59). Catalysed by 3-hydroxyacyl-[acyl-carrier-protein] dehydratase: fabZ (GFH30_05780).
(4) But-2-enoyl-[acyl-carrier protein] <=> Butyryl-[acp]. Butyryl-[acp] + NAD+ <=> But-2-enoyl-[acyl-carrier protein] + NADH + H+ (R04429, EC 1.3.1.9). Catalysed by enoyl-[acyl-carrier protein] reductase I: GFH30_02195. Alternatively: Butyryl-[acp] + NADP+ <=> But-2-enoyl-[acyl-carrier protein] + NADPH + H+ (R04430, EC 1.3.1.10). Catalysed by enoyl-[acyl-carrier protein] reductase I: GFH30_02195.
(5) Butyryl-[acp] + Malonyl-[acyl-carrier protein] <=> 3-Oxohexanoyl-[acp]. Butyryl-[acp] + Malonyl-[acyl-carrier protein] <=> 3-Oxohexanoyl-[acp] + CO2 + Acyl-carrier protein (R04952, EC 2.3.1.41). Catalysed by 3-oxoacyl-[acyl-carrier-protein] synthase I: GFH30_03025.
(6) 3-Oxohexanoyl-[acp] <=> (3R)-3-Hydroxyhexanoyl-[acyl-carrier protein]. (3R)-3-Hydroxyhexanoyl-[acyl-carrier protein] + NADP+ <=> 3-Oxohexanoyl-[acp] + NADPH + H+ (R04953, EC 1.1.1.100). Catalysed by 3-oxoacyl-[acyl-carrier protein] reductase: fabG, GFH30_07520.
(7) (3R)-3-Hydroxyhexanoyl-[acyl-carrier protein] <=> trans-Hex-2-enoyl-[acp]. (3R)-3-Hydroxyhexanoyl-[acyl-carrier protein] <=> trans-Hex-2-enoyl-[acp] + H2O (R04954, EC 4.2.1.59). Catalysed by 3-hydroxyacyl-[acyl-carrier-protein] dehydratase: fabZ.
(8) trans-Hex-2-enoyl-[acp] <=> Hexanoyl-[acp]. Hexanoyl-[acp] + NAD+ <=> trans-Hex-2-enoyl-[acp] + NADH + H+ (R04955, EC 1.3.1.9). Catalysed by enoyl-[acyl-carrier protein] reductase I: GFH30_02195. Alternatively: Hexanoyl-[acp] + NADP+ <=> trans-Hex-2-enoyl-[acp] + NADPH + H+ (R04956, EC 1.3.1.10). Catalysed by enoyl-[acyl-carrier protein] reductase I: GFH30_02195.
(9) Hexanoyl-[acp] + Malonyl-[acyl-carrier protein] <=> 3-Oxooctanoyl-[acp]. Hexanoyl-[acp] + Malonyl-[acyl-carrier protein] <=> 3-Oxooctanoyl-[acp] + CO2 + Acyl-carrier protein (R04957, EC 2.3.1.41). Catalysed by 3-oxoacyl-[acyl-carrier-protein] synthase I: GFH30_03025.
(10) 3-Oxooctanoyl-[acp] <=> (3R)-3-Hydroxyoctanoyl-[acyl-carrier protein]. (3R)-3-Hydroxyoctanoyl-[acyl-carrier protein] + NADP+ <=> 3-Oxooctanoyl-[acp] + NADPH + H+ (R04536, EC 1.1.1.100). Catalysed by 3-oxoacyl-[acyl-carrier protein] reductase: fabG, GFH30_07520.
(11) (3R)-3-Hydroxyoctanoyl-[acyl-carrier protein] <=> trans-Oct-2-enoyl-[acp]. (3R)-3-Hydroxyoctanoyl-[acyl-carrier protein] <=> trans-Oct-2-enoyl-[acp] + H2O (R04537, EC 4.2.1.59). Catalysed by 3-hydroxyacyl-[acyl-carrier-protein] dehydratase: fabZ.
(12) trans-Oct-2-enoyl-[acp] <=> Octanoyl-[acp]. Octanoyl-[acp] + NAD+ <=> trans-Oct-2-enoyl-[acp] + NADH + H+ (R04958, EC 1.3.1.9). Catalysed by enoyl-[acyl-carrier protein] reductase I: GFH30_02195. Alternatively: Octanoyl-[acp] + NADP+ <=> trans-Oct-2-enoyl-[acp] + NADPH + H+ (R04959, EC 1.3.1.10). Catalysed by enoyl-[acyl-carrier protein] reductase I: GFH30_02195.
(13) Octanoyl-[acp] + Malonyl-[acyl-carrier protein] <=> 3-Oxodecanoyl-[acp]. Octanoyl-[acp] + Malonyl-[acyl-carrier protein] <=> 3-Oxodecanoyl-[acp] + CO2 + Acyl-carrier protein (R04960, EC 2.3.1.41). Catalysed by 3-oxoacyl-[acyl-carrier-protein] synthase I: GFH30_03025.
(14) 3-Oxodecanoyl-[acp] <=> (3R)-3-Hydroxydecanoyl-[acyl-carrier protein]. (3R)-3-Hydroxydecanoyl-[acyl-carrier protein] + NADP+ <=> 3-Oxodecanoyl-[acp] + NADPH (R04534, EC 1.1.1.100). Catalysed by 3-oxoacyl-[acyl-carrier protein] reductase: fabG, GFH30_07520.
(15) (3R)-3-Hydroxydecanoyl-[acyl-carrier protein] <=> trans-Dec-2-enoyl-[acp]. (3R)-3-Hydroxydecanoyl-[acyl-carrier protein] <=> trans-Dec-2-enoyl-[acp] + H2O (R04535, EC 4.2.1.59). Catalysed by 3-hydroxyacyl-[acyl-carrier-protein] dehydratase: fabZ.
(16) trans-Dec-2-enoyl-[acp] <=> Decanoyl-[acp]. Decanoyl-[acp] + NAD+ <=> trans-Dec-2-enoyl-[acp] + NADH + H+ (R04961, EC 1.3.1.9). Catalysed by enoyl-[acyl-carrier protein] reductase I: GFH30_02195. Alternatively: Decanoyl-[acp] + NADP+ <=> trans-Dec-2-enoyl-[acp] + NADPH + H+ (R04962, EC 1.3.1.10). Catalysed by enoyl-[acyl-carrier protein] reductase I: GFH30_02195.
(17) Decanoyl-[acp] + Malonyl-[acyl-carrier protein] <=> 3-Oxododecanoyl-[acp]. Decanoyl-[acp] + Malonyl-[acyl-carrier protein] <=> 3-Oxododecanoyl-[acp] + CO2 + Acyl-carrier protein (R04963, EC 2.3.1.41). Catalysed by 3-oxoacyl-[acyl-carrier-protein] synthase I: GFH30_03025.
(18) 3-Oxododecanoyl-[acp] <=> (3R)-3-Hydroxydodecanoyl-[acyl-carrier protein]. (3R)-3-Hydroxydodecanoyl-[acyl-carrier protein] + NADP+ <=> 3-Oxododecanoyl-[acp] + NADPH + H+ (R04964, EC 1.1.1.100). Catalysed by 3-oxoacyl-[acyl-carrier protein] reductase: fabG, GFH30_07520.
(19) (3R)-3-Hydroxydodecanoyl-[acyl-carrier protein] <=> trans-Dodec-2-enoyl-[acp]. (3R)-3-Hydroxydodecanoyl-[acyl-carrier protein] <=> trans-Dodec-2-enoyl-[acp] + H2O (R04965, EC 4.2.1.59). Catalysed by 3-hydroxyacyl-[acyl-carrier-protein] dehydratase: fabZ.
(20) trans-Dodec-2-enoyl-[acp] <=> Dodecanoyl-[acyl-carrier protein]. Dodecanoyl-[acyl-carrier protein] + NAD+ <=> trans-Dodec-2-enoyl-[acp] + NADH + H+ (R04724, EC 1.3.1.9). Catalysed by enoyl-[acyl-carrier protein] reductase I: GFH30_02195. Alternatively: Dodecanoyl-[acyl-carrier protein] + NADP+ <=> trans-Dodec-2-enoyl-[acp] + NADPH + H+ (R04725, EC 1.3.1.10). Catalysed by enoyl-[acyl-carrier protein] reductase I: GFH30_02195.
(21) Dodecanoyl-[acyl-carrier protein] + Malonyl-[acyl-carrier protein] <=> 3-Oxotetradecanoyl-[acp]. Dodecanoyl-[acyl-carrier protein] + Malonyl-[acyl-carrier protein] <=> 3-Oxotetradecanoyl-[acp] + CO2 + Acyl-carrier protein (R04726, EC 2.3.1.41). Catalysed by 3-oxoacyl-[acyl-carrier-protein] synthase I: GFH30_03025.
(22) 3-Oxotetradecanoyl-[acp] <=> (3R)-3-Hydroxytetradecanoyl-[acyl-carrier protein]. (3R)-3-Hydroxytetradecanoyl-[acyl-carrier protein] + NADP+ <=> 3-Oxotetradecanoyl-[acp] + NADPH + H+ (R04566, EC 1.1.1.100). Catalysed by 3-oxoacyl-[acyl-carrier protein] reductase: fabG, GFH30_07520.
(23) (3R)-3-Hydroxytetradecanoyl-[acyl-carrier protein] <=> trans-Tetradec-2-enoyl-[acp]. (3R)-3-Hydroxytetradecanoyl-[acyl-carrier protein] <=> trans-Tetradec-2-enoyl-[acp] + H2O (R04568, EC 4.2.1.59). Catalysed by 3-hydroxyacyl-[acyl-carrier-protein] dehydratase: fabZ.
(24) trans-Tetradec-2-enoyl-[acp] <=> Tetradecanoyl-[acp]. Tetradecanoyl-[acp] + NAD+ <=> trans-Tetradec-2-enoyl-[acp] + NADH + H+ (R04966, EC 1.3.1.9). Catalysed by enoyl-[acyl-carrier protein] reductase I: GFH30_02195. Alternatively: Tetradecanoyl-[acp] + NADP+ <=> trans-Tetradec-2-enoyl-[acp] + NADPH + H+ (R04967, EC 1.3.1.10). Catalysed by enoyl-[acyl-carrier protein] reductase I: GFH30_02195.
(25) Tetradecanoyl-[acp] + Malonyl-[acyl-carrier protein] <=> 3-Oxohexadecanoyl-[acp]. Tetradecanoyl-[acp] + Malonyl-[acyl-carrier protein] <=> 3-Oxohexadecanoyl-[acp] + CO2 + Acyl-carrier protein (R04968, EC 2.3.1.41). Catalysed by 3-oxoacyl-[acyl-carrier-protein] synthase I: GFH30_03025.
(26) 3-Oxohexadecanoyl-[acp] <=> (3R)-3-Hydroxypalmitoyl-[acyl-carrier protein]. (3R)-3-Hydroxypalmitoyl-[acyl-carrier protein] + NADP+ <=> 3-Oxohexadecanoyl-[acp] + NADPH + H+ (R04543, EC 1.1.1.100). Catalysed by 3-oxoacyl-[acyl-carrier protein] reductase: fabG, GFH30_07520.
(27) (3R)-3-Hydroxypalmitoyl-[acyl-carrier protein] <=> trans-Hexadec-2-enoyl-[acp]. (3R)-3-Hydroxypalmitoyl-[acyl-carrier protein] <=> trans-Hexadec-2-enoyl-[acp] + H2O (R04544, EC 4.2.1.59). Catalysed by 3-hydroxyacyl-[acyl-carrier-protein] dehydratase: fabZ.
(28) trans-Hexadec-2-enoyl-[acp] <=> Hexadecanoyl-[acp]. Hexadecanoyl-[acp] + NAD+ <=> trans-Hexadec-2-enoyl-[acp] + NADH + H+ (R04969, EC 1.3.1.9). Catalysed by enoyl-[acyl-carrier protein] reductase I: GFH30_02195. Alternatively: Hexadecanoyl-[acp] + NADP+ <=> trans-Hexadec-2-enoyl-[acp] + NADPH + H+ (R04970, EC 1.3.1.10). Catalysed by enoyl-[acyl-carrier protein] reductase I: GFH30_02195.

[Reaction sequence 2 (genes listed for only part of it)]
(1) Palmitoyl-CoA <=> trans-Hexadec-2-enoyl-CoA. Palmitoyl-CoA + FAD <=> trans-Hexadec-2-enoyl-CoA + FADH2 (R01279, EC 1.3.8.7, 1.3.8.8). Catalysed by acyl-CoA dehydrogenase: GFH30_06845, GFH30_06955; long-chain-acyl-CoA dehydrogenase: GFH30_08335, GFH30_11170.
(2) trans-Hexadec-2-enoyl-CoA <=> (S)-3-Hydroxyhexadecanoyl-CoA. (S)-3-Hydroxyhexadecanoyl-CoA <=> trans-Hexadec-2-enoyl-CoA + H2O (R04738, EC 4.2.1.17). Catalysed by 3-hydroxyacyl-CoA dehydrogenase / enoyl-CoA hydratase / 3-hydroxybutyryl-CoA epimerase: GFH30_10405; 3-hydroxyacyl-CoA dehydrogenase / enoyl-CoA hydratase / 3-hydroxybutyryl-CoA epimerase / enoyl-CoA isomerase: fadB (GFH30_01150).
(3) (S)-3-Hydroxyhexadecanoyl-CoA <=> 3-Oxopalmitoyl-CoA. (S)-3-Hydroxyhexadecanoyl-CoA + NAD+ <=> 3-Oxopalmitoyl-CoA + NADH + H+ (R04737, EC 1.1.1.35). Catalysed by 3-hydroxyacyl-CoA dehydrogenase / enoyl-CoA hydratase / 3-hydroxybutyryl-CoA epimerase: GFH30_10405; 3-hydroxyacyl-CoA dehydrogenase / enoyl-CoA hydratase / 3-hydroxybutyryl-CoA epimerase / enoyl-CoA isomerase: fadB.
(4) 3-Oxopalmitoyl-CoA <=> Tetradecanoyl-CoA + Acetyl-CoA. Tetradecanoyl-CoA + Acetyl-CoA <=> CoA + 3-Oxopalmitoyl-CoA (R03991, EC 2.3.1.16). Catalysed by acetyl-CoA acyltransferase: fadA (GFH30_01145).
(5) Tetradecanoyl-CoA <=> trans-Tetradec-2-enoyl-CoA. Tetradecanoyl-CoA + FAD <=> trans-Tetradec-2-enoyl-CoA + FADH2 (R03990, EC 1.3.8.7, 1.3.8.8). Catalysed by acyl-CoA dehydrogenase: GFH30_06845, GFH30_06955; long-chain-acyl-CoA dehydrogenase: GFH30_08335, GFH30_11170.
(6) trans-Tetradec-2-enoyl-CoA <=> (S)-3-Hydroxytetradecanoyl-CoA. (S)-3-Hydroxytetradecanoyl-CoA <=> trans-Tetradec-2-enoyl-CoA + H2O (R04740, EC 4.2.1.17). Catalysed by 3-hydroxyacyl-CoA dehydrogenase / enoyl-CoA hydratase / 3-hydroxybutyryl-CoA epimerase: GFH30_10405; 3-hydroxyacyl-CoA dehydrogenase / enoyl-CoA hydratase / 3-hydroxybutyryl-CoA epimerase / enoyl-CoA isomerase: fadB.
(7) (S)-3-Hydroxytetradecanoyl-CoA <=> 3-Oxotetradecanoyl-CoA. (S)-3-Hydroxytetradecanoyl-CoA + NAD+ <=> 3-Oxotetradecanoyl-CoA + NADH (R04739, EC 1.1.1.35). Catalysed by 3-hydroxyacyl-CoA dehydrogenase / enoyl-CoA hydratase / 3-hydroxybutyryl-CoA epimerase: GFH30_10405; 3-hydroxyacyl-CoA dehydrogenase / enoyl-CoA hydratase / 3-hydroxybutyryl-CoA epimerase / enoyl-CoA isomerase: fadB.
(8) 3-Oxotetradecanoyl-CoA <=> Lauroyl-CoA + Acetyl-CoA. Lauroyl-CoA + Acetyl-CoA <=> CoA + 3-Oxotetradecanoyl-CoA (R03858, EC 2.3.1.16). Catalysed by acetyl-CoA acyltransferase: fadA.
(9) Lauroyl-CoA <=> 2-trans-Dodecenoyl-CoA. Lauroyl-CoA + FAD <=> 2-trans-Dodecenoyl-CoA + FADH2 (R03857, EC 1.3.8.7, 1.3.8.8). Catalysed by acyl-CoA dehydrogenase: GFH30_06845, GFH30_06955; long-chain-acyl-CoA dehydrogenase: GFH30_08335, GFH30_11170.
(10) 2-trans-Dodecenoyl-CoA <=> (S)-3-Hydroxydodecanoyl-CoA. (S)-3-Hydroxydodecanoyl-CoA <=> 2-trans-Dodecenoyl-CoA + H2O (R04170, EC 4.2.1.17). Catalysed by 3-hydroxyacyl-CoA dehydrogenase / enoyl-CoA hydratase / 3-hydroxybutyryl-CoA epimerase: GFH30_10405; 3-hydroxyacyl-CoA dehydrogenase / enoyl-CoA hydratase / 3-hydroxybutyryl-CoA epimerase / enoyl-CoA isomerase: fadB.
(11) (S)-3-Hydroxydodecanoyl-CoA <=> 3-Oxododecanoyl-CoA. (S)-3-Hydroxydodecanoyl-CoA + NAD+ <=> 3-Oxododecanoyl-CoA + NADH + H+ (R04741, EC 1.1.1.35). Catalysed by 3-hydroxyacyl-CoA dehydrogenase / enoyl-CoA hydratase / 3-hydroxybutyryl-CoA epimerase: GFH30_10405; 3-hydroxyacyl-CoA dehydrogenase / enoyl-CoA hydratase / 3-hydroxybutyryl-CoA epimerase / enoyl-CoA isomerase: fadB.
(12) 3-Oxododecanoyl-CoA <=> Decanoyl-CoA + Acetyl-CoA. Decanoyl-CoA + Acetyl-CoA <=> CoA + 3-Oxododecanoyl-CoA (R04742, EC 2.3.1.16). Catalysed by acetyl-CoA acyltransferase: fadA.
(13) Decanoyl-CoA <=> trans-Dec-2-enoyl-CoA. Decanoyl-CoA + FAD <=> trans-Dec-2-enoyl-CoA + FADH2 (R04754, EC 1.3.8.7, 1.3.8.8). Catalysed by acyl-CoA dehydrogenase: GFH30_06845, GFH30_06955; long-chain-acyl-CoA dehydrogenase: GFH30_08335, GFH30_11170.
(14) trans-Dec-2-enoyl-CoA <=> (S)-Hydroxydecanoyl-CoA. (S)-Hydroxydecanoyl-CoA <=> trans-Dec-2-enoyl-CoA + H2O (R04744, EC 4.2.1.17). Catalysed by 3-hydroxyacyl-CoA dehydrogenase / enoyl-CoA hydratase / 3-hydroxybutyryl-CoA epimerase: GFH30_10405; 3-hydroxyacyl-CoA dehydrogenase / enoyl-CoA hydratase / 3-hydroxybutyryl-CoA epimerase / enoyl-CoA isomerase: fadB.
(15) (S)-Hydroxydecanoyl-CoA <=> 3-Oxodecanoyl-CoA. Reaction R04743. No gene is listed for this step.
(16) 3-Oxodecanoyl-CoA <=> Octanoyl-CoA + Acetyl-CoA. Octanoyl-CoA + Acetyl-CoA <=> CoA + 3-Oxodecanoyl-CoA (R03778, EC 2.3.1.16). Catalysed by acetyl-CoA acyltransferase: fadA.
(17) Octanoyl-CoA <=> trans-Oct-2-enoyl-CoA. Octanoyl-CoA + FAD <=> trans-Oct-2-enoyl-CoA + FADH2 (R03777, EC 1.3.8.7, 1.3.8.8). Catalysed by acyl-CoA dehydrogenase: GFH30_06845, GFH30_06955; long-chain-acyl-CoA dehydrogenase: GFH30_08335, GFH30_11170.
(18) trans-Oct-2-enoyl-CoA <=> (S)-3-Hydroxyoctanoyl-CoA. (S)-3-Hydroxyoctanoyl-CoA <=> trans-Oct-2-enoyl-CoA + H2O (R04746, EC 4.2.1.17). Catalysed by 3-hydroxyacyl-CoA dehydrogenase / enoyl-CoA hydratase / 3-hydroxybutyryl-CoA epimerase: GFH30_10405; 3-hydroxyacyl-CoA dehydrogenase / enoyl-CoA hydratase / 3-hydroxybutyryl-CoA epimerase / enoyl-CoA isomerase: fadB.
(19) (S)-3-Hydroxyoctanoyl-CoA <=> 3-Oxooctanoyl-CoA. (S)-3-Hydroxyoctanoyl-CoA + NAD+ <=> 3-Oxooctanoyl-CoA + NADH + H+ (R04745, EC 1.1.1.35). Catalysed by 3-hydroxyacyl-CoA dehydrogenase / enoyl-CoA hydratase / 3-hydroxybutyryl-CoA epimerase: GFH30_10405; 3-hydroxyacyl-CoA dehydrogenase / enoyl-CoA hydratase / 3-hydroxybutyryl-CoA epimerase / enoyl-CoA isomerase: fadB.
(20) 3-Oxooctanoyl-CoA <=> Hexanoyl-CoA + Acetyl-CoA. Hexanoyl-CoA + Acetyl-CoA <=> CoA + 3-Oxooctanoyl-CoA (R04747, EC 2.3.1.16). Catalysed by acetyl-CoA acyltransferase: fadA.
(21) Hexanoyl-CoA <=> trans-Hex-2-enoyl-CoA. Hexanoyl-CoA + FAD <=> trans-Hex-2-enoyl-CoA + FADH2 (R04751, EC 1.3.8.7, 1.3.8.8). Catalysed by acyl-CoA dehydrogenase: GFH30_06845, GFH30_06955; long-chain-acyl-CoA dehydrogenase: GFH30_08335, GFH30_11170.
(22) trans-Hex-2-enoyl-CoA <=> (S)-Hydroxyhexanoyl-CoA. (S)-Hydroxyhexanoyl-CoA <=> trans-Hex-2-enoyl-CoA + H2O (R04749, EC 4.2.1.17). Catalysed by 3-hydroxyacyl-CoA dehydrogenase / enoyl-CoA hydratase / 3-hydroxybutyryl-CoA epimerase: GFH30_10405; 3-hydroxyacyl-CoA dehydrogenase / enoyl-CoA hydratase / 3-hydroxybutyryl-CoA epimerase / enoyl-CoA isomerase: fadB.
(23) (S)-Hydroxyhexanoyl-CoA <=> 3-Oxohexanoyl-CoA. (S)-Hydroxyhexanoyl-CoA + NAD+ <=> 3-Oxohexanoyl-CoA + NADH + H+ (R04748, EC 1.1.1.35). Catalysed by 3-hydroxyacyl-CoA dehydrogenase / enoyl-CoA hydratase / 3-hydroxybutyryl-CoA epimerase: GFH30_10405; 3-hydroxyacyl-CoA dehydrogenase / enoyl-CoA hydratase / 3-hydroxybutyryl-CoA epimerase / enoyl-CoA isomerase: fadB.
(24) 3-Oxohexanoyl-CoA <=> Butanoyl-CoA + Acetyl-CoA. Acetyl-CoA + Butanoyl-CoA <=> CoA + 3-Oxohexanoyl-CoA (R01177, EC 2.3.1.16, 2.3.1.9). Catalysed by acetyl-CoA C-acetyltransferase: GFH30_06680, GFH30_07525, GFH30_10375, GFH30_10400; acetyl-CoA acyltransferase: fadA.
(25) Butanoyl-CoA <=> Crotonoyl-CoA. Butanoyl-CoA + FAD <=> FADH2 + Crotonoyl-CoA (R01175, EC 1.3.8.7). Catalysed by acyl-CoA dehydrogenase: GFH30_06845, GFH30_06955.
(26) Crotonoyl-CoA <=> (S)-3-Hydroxybutanoyl-CoA. (S)-3-Hydroxybutanoyl-CoA <=> Crotonoyl-CoA + H2O (R03026, EC 4.2.1.17). Catalysed by 3-hydroxyacyl-CoA dehydrogenase / enoyl-CoA hydratase / 3-hydroxybutyryl-CoA epimerase: GFH30_10405; 3-hydroxyacyl-CoA dehydrogenase / enoyl-CoA hydratase / 3-hydroxybutyryl-CoA epimerase / enoyl-CoA isomerase: fadB.
(27) (S)-3-Hydroxybutanoyl-CoA <=> Acetoacetyl-CoA. (S)-3-Hydroxybutanoyl-CoA + NAD+ <=> Acetoacetyl-CoA + NADH + H+ (R01975, EC 1.1.1.35). Catalysed by 3-hydroxyacyl-CoA dehydrogenase / enoyl-CoA hydratase / 3-hydroxybutyryl-CoA epimerase: GFH30_10405; 3-hydroxyacyl-CoA dehydrogenase / enoyl-CoA hydratase / 3-hydroxybutyryl-CoA epimerase / enoyl-CoA isomerase: fadB.
(28) Acetoacetyl-CoA <=> Acetyl-CoA. 2 Acetyl-CoA <=> CoA + Acetoacetyl-CoA (R00238, EC 2.3.1.16, 2.3.1.9). Catalysed by acetyl-CoA C-acetyltransferase: GFH30_06680, GFH30_07525, GFH30_10375, GFH30_10400; acetyl-CoA acyltransferase: fadA.

[Reaction sequence 3]
(1) Acetyl-CoA + Oxaloacetate <=> Citrate. Citrate + CoA <=> Acetyl-CoA + H2O + Oxaloacetate (R00351, EC 2.3.3.1, 2.3.3.5). Catalysed by citrate synthase: gltA (GFH30_03855); 2-methylcitrate synthase: prpC (GFH30_06165).
(2) Citrate <=> Isocitrate. Citrate <=> cis-Aconitate + H2O (R01325, EC 4.2.1.3). Catalysed by aconitate hydratase 2 / 2-methylisocitrate dehydratase: GFH30_07260. Then: Isocitrate <=> cis-Aconitate + H2O (R01900, EC 4.2.1.3). Catalysed by aconitate hydratase 2 / 2-methylisocitrate dehydratase: GFH30_07260. Alternatively: Citrate <=> Isocitrate (R01324, EC 4.2.1.3). Catalysed by aconitate hydratase 2 / 2-methylisocitrate dehydratase: GFH30_07260.
(3) Isocitrate <=> 2-Oxoglutarate. Isocitrate + NADP+ <=> Oxalosuccinate + NADPH + H+ (R01899, EC 1.1.1.42). Catalysed by isocitrate dehydrogenase: GFH30_05045. Then: Oxalosuccinate <=> 2-Oxoglutarate + CO2 (R00268, EC 1.1.1.42). Catalysed by isocitrate dehydrogenase: GFH30_05045. Alternatively: Isocitrate + NADP+ <=> 2-Oxoglutarate + CO2 + NADPH + H+ (R00267, EC 1.1.1.42). Catalysed by isocitrate dehydrogenase: GFH30_05045.
(4) 2-Oxoglutarate + Enzyme N6-(lipoyl)lysine => [Dihydrolipoyllysine-residue succinyltransferase] S-succinyldihydrolipoyllysine. 2-Oxoglutarate + Thiamin diphosphate <=> 3-Carboxy-1-hydroxypropyl-ThPP + CO2 (R00621, EC 1.2.4.2). Catalysed by 2-oxoglutarate dehydrogenase E1 component: GFH30_03880. Then: 3-Carboxy-1-hydroxypropyl-ThPP + Enzyme N6-(lipoyl)lysine <=> [Dihydrolipoyllysine-residue succinyltransferase] S-succinyldihydrolipoyllysine + Thiamin diphosphate (R03316, EC 1.2.4.2). Catalysed by 2-oxoglutarate dehydrogenase E1 component: GFH30_03880. Alternatively: 2-Oxoglutarate + Enzyme N6-(lipoyl)lysine <=> [Dihydrolipoyllysine-residue succinyltransferase] S-succinyldihydrolipoyllysine + CO2 (R01700, EC 1.2.4.2). Catalysed by 2-oxoglutarate dehydrogenase E1 component: GFH30_03880.
(5) [Dihydrolipoyllysine-residue succinyltransferase] S-succinyldihydrolipoyllysine => Succinyl-CoA + Enzyme N6-(dihydrolipoyl)lysine. Succinyl-CoA + Enzyme N6-(dihydrolipoyl)lysine <=> CoA + [Dihydrolipoyllysine-residue succinyltransferase] S-succinyldihydrolipoyllysine (R02570, EC 2.3.1.61). Catalysed by 2-oxoglutarate dehydrogenase E2 component (dihydrolipoamide succinyltransferase): odhB (GFH30_03885).
(6) Enzyme N6-(dihydrolipoyl)lysine <=> Enzyme N6-(lipoyl)lysine. Enzyme N6-(dihydrolipoyl)lysine + NAD+ <=> Enzyme N6-(lipoyl)lysine + NADH + H+ (R07618, EC 1.8.1.4). Catalysed by dihydrolipoyl dehydrogenase: lpdA (GFH30_03890), GFH30_10950.
(7) Succinyl-CoA <=> Succinate. ATP + Succinate + CoA <=> ADP + Orthophosphate + Succinyl-CoA (R00405, EC 6.2.1.5). Catalysed by succinyl-CoA synthetase alpha subunit: sucD (GFH30_03900); succinyl-CoA synthetase beta subunit: sucC (GFH30_03895). Alternatively: Succinyl-CoA + Acetate <=> Acetyl-CoA + Succinate (R10343, EC 2.8.3.18). Catalysed by succinyl-CoA:acetate CoA-transferase: GFH30_01395, GFH30_06675.
(8) Succinate <=> Fumarate. Quinone + Succinate <=> Hydroquinone + Fumarate (R02164, EC 1.3.5.1). Catalysed by succinate dehydrogenase flavoprotein subunit: GFH30_03870; succinate dehydrogenase iron-sulfur subunit: sdhB (GFH30_03875); succinate dehydrogenase cytochrome b subunit: sdhC (GFH30_03860); succinate dehydrogenase membrane anchor subunit: sdhD (GFH30_03865).
(9) Fumarate <=> (S)-Malate. (S)-Malate <=> Fumarate + H2O (R01082, EC 4.2.1.2). Catalysed by fumarate hydratase, class I: GFH30_02125; fumarate hydratase, class II: fumC (GFH30_06510).
(10) (S)-Malate <=> Oxaloacetate. (S)-Malate + NAD+ <=> Oxaloacetate + NADH + H+ (R00342, EC 1.1.1.37). Catalysed by malate dehydrogenase: GFH30_11020.

[Reaction sequence 4]
(1) Pyruvate <=> (S)-2-Acetolactate. (S)-2-Acetolactate + CO2 <=> 2 Pyruvate (R00226, EC 2.2.1.6). Catalysed by acetolactate synthase I/II/III large subunit: GFH30_02270; acetolactate synthase I/III small subunit: ilvN (GFH30_02275).
(2) (S)-2-Acetolactate <=> 3-Hydroxy-3-methyl-2-oxobutanoic acid (R05071, EC 1.1.1.86). Catalysed by ketol-acid reductoisomerase: ilvC (GFH30_02280).
(3) 3-Hydroxy-3-methyl-2-oxobutanoic acid => (R)-2,3-Dihydroxy-3-methylbutanoate. (R)-2,3-Dihydroxy-3-methylbutanoate + NADP+ <=> 3-Hydroxy-3-methyl-2-oxobutanoic acid + NADPH + H+ (R04440, EC 1.1.1.86). Catalysed by ketol-acid reductoisomerase: ilvC.
- Alternative to steps 2-3: (S)-2-Acetolactate => (R)-2,3-Dihydroxy-3-methylbutanoate. (R)-2,3-Dihydroxy-3-methylbutanoate + NADP+ <=> (S)-2-Acetolactate + NADPH + H+ (R04439, EC 1.1.1.86). Catalysed by ketol-acid reductoisomerase: ilvC.
(4) (R)-2,3-Dihydroxy-3-methylbutanoate <=> 3-Methyl-2-oxobutanoic acid. (R)-2,3-Dihydroxy-3-methylbutanoate <=> 3-Methyl-2-oxobutanoic acid + H2O (R04441, EC 4.2.1.9). Catalysed by dihydroxy-acid dehydratase: ilvD (GFH30_13070).
(5) 3-Methyl-2-oxobutanoic acid <=> L-Valine. L-Valine + 2-Oxoglutarate <=> 3-Methyl-2-oxobutanoic acid + L-Glutamate (R01214, EC 2.6.1.42). Catalysed by branched-chain amino acid aminotransferase: GFH30_02415.
(6) New starting compound: 2-Oxobutanoate <=> (S)-2-Aceto-2-hydroxybutanoate. Pyruvate + 2-Oxobutanoate <=> (S)-2-Aceto-2-hydroxybutanoate + CO2 (R08648, EC 2.2.1.6). Catalysed by acetolactate synthase I/II/III large subunit: GFH30_02270; acetolactate synthase I/III small subunit: ilvN.
(7) (S)-2-Aceto-2-hydroxybutanoate <=> (R)-3-Hydroxy-3-methyl-2-oxopentanoate (R05069, EC 1.1.1.86). Catalysed by ketol-acid reductoisomerase: ilvC.
(8) (R)-3-Hydroxy-3-methyl-2-oxopentanoate => (R)-2,3-Dihydroxy-3-methylpentanoate. (R)-2,3-Dihydroxy-3-methylpentanoate + NADP+ <=> (R)-3-Hydroxy-3-methyl-2-oxopentanoate + NADPH + H+ (R05068, EC 1.1.1.86). Catalysed by ketol-acid reductoisomerase: ilvC.
(9) (R)-2,3-Dihydroxy-3-methylpentanoate <=> (S)-3-Methyl-2-oxopentanoic acid. (R)-2,3-Dihydroxy-3-methylpentanoate <=> (S)-3-Methyl-2-oxopentanoic acid + H2O (R05070, EC 4.2.1.9). Catalysed by dihydroxy-acid dehydratase: ilvD.
(10) (S)-3-Methyl-2-oxopentanoic acid <=> L-Isoleucine. L-Isoleucine + 2-Oxoglutarate <=> (S)-3-Methyl-2-oxopentanoic acid + L-Glutamate (R02199, EC 2.6.1.42). Catalysed by branched-chain amino acid aminotransferase: GFH30_02415.

[Reaction sequence 5]
(1) L-Glutamate <=> L-Glutamyl-tRNA(Glu). tRNA(Glu) + L-Glutamate + ATP <=> L-Glutamyl-tRNA(Glu) + Diphosphate + AMP (R05578, EC 6.1.1.17). Catalysed by glutamyl-tRNA synthetase: GFH30_11880.
(2) L-Glutamyl-tRNA(Glu) <=> (S)-4-Amino-5-oxopentanoate. L-Glutamyl-tRNA(Glu) + NADPH + H+ <=> (S)-4-Amino-5-oxopentanoate + tRNA(Glu) + NADP+ (R04109, EC 1.2.1.70). Catalysed by glutamyl-tRNA reductase: GFH30_09460.
(3) (S)-4-Amino-5-oxopentanoate <=> 5-Aminolevulinate. 5-Aminolevulinate <=> (S)-4-Amino-5-oxopentanoate (R02272, EC 5.4.3.8). Catalysed by glutamate-1-semialdehyde 2,1-aminomutase: hemL (GFH30_05370).
(4) 5-Aminolevulinate <=> Porphobilinogen. 2 5-Aminolevulinate <=> Porphobilinogen + 2 H2O (R00036, EC 4.2.1.24). Catalysed by porphobilinogen synthase: hemB (GFH30_03200).
(5) Porphobilinogen <=> Hydroxymethylbilane. 4 Porphobilinogen + H2O <=> Hydroxymethylbilane + 4 Ammonia (R00084, EC 2.5.1.61). Catalysed by hydroxymethylbilane synthase: hemC (GFH30_01210).
(6) Hydroxymethylbilane <=> Uroporphyrinogen III. Hydroxymethylbilane <=> Uroporphyrinogen III + H2O (R03165, EC 4.2.1.75). Catalysed by uroporphyrinogen-III synthase: GFH30_01215.
(7) Uroporphyrinogen III <=> Coproporphyrinogen III. Uroporphyrinogen III <=> Coproporphyrinogen III + 4 CO2 (R03197, EC 4.1.1.37). Catalysed by uroporphyrinogen decarboxylase: GFH30_04435.
(8) Coproporphyrinogen III <=> Protoporphyrinogen IX. Coproporphyrinogen III + Oxygen <=> Protoporphyrinogen IX + 2 CO2 + 2 H2O (R03220, EC 1.3.3.3). Catalysed by coproporphyrinogen III oxidase: hemF (GFH30_11450). Alternatively: Coproporphyrinogen III + 2 S-Adenosyl-L-methionine <=> Protoporphyrinogen IX + 2 CO2 + 2 L-Methionine + 2 5'-Deoxyadenosine (R06895, EC 1.3.98.3). Catalysed by oxygen-independent coproporphyrinogen III oxidase: hemN (GFH30_11445).
(9) Protoporphyrinogen IX <=> Protoporphyrin. Protoporphyrinogen IX + 3 Acceptor <=> Protoporphyrin + 3 Reduced acceptor (R12605, EC 1.3.99.-). Catalysed by protoporphyrinogen IX oxidase: hemJ (GFH30_03020).
(10) Protoporphyrin <=> Heme. Protoporphyrin + Fe2+ <=> Heme + 2 H+ (R00310, EC 4.98.1.1). Catalysed by protoporphyrin/coproporphyrin ferrochelatase: GFH30_01560.

[Reaction sequence 6]
(1) L-Aspartate <=> 4-Phospho-L-aspartate. ATP + L-Aspartate <=> ADP + 4-Phospho-L-aspartate (R00480, EC 2.7.2.4). Catalysed by aspartate kinase: GFH30_08265.
(2) 4-Phospho-L-aspartate <=> L-Aspartate 4-semialdehyde. L-Aspartate 4-semialdehyde + Orthophosphate + NADP+ <=> 4-Phospho-L-aspartate + NADPH + H+ (R02291, EC 1.2.1.11). Catalysed by aspartate-semialdehyde dehydrogenase: asd (GFH30_01875).
(3) L-Aspartate 4-semialdehyde <=> (2S,4S)-4-Hydroxy-2,3,4,5-tetrahydrodipicolinate. L-Aspartate 4-semialdehyde + Pyruvate <=> (2S,4S)-4-Hydroxy-2,3,4,5-tetrahydrodipicolinate + H2O (R10147, EC 4.3.3.7). Catalysed by 4-hydroxy-tetrahydrodipicolinate synthase: GFH30_00305.
(4) (2S,4S)-4-Hydroxy-2,3,4,5-tetrahydrodipicolinate <=> 2,3,4,5-Tetrahydrodipicolinate. 2,3,4,5-Tetrahydrodipicolinate + NAD+ + H2O <=> (2S,4S)-4-Hydroxy-2,3,4,5-tetrahydrodipicolinate + NADH + H+ (R04198, EC 1.17.1.8). Catalysed by 4-hydroxy-tetrahydrodipicolinate reductase: dapB (GFH30_12995). Alternatively: 2,3,4,5-Tetrahydrodipicolinate + NADP+ + H2O <=> (2S,4S)-4-Hydroxy-2,3,4,5-tetrahydrodipicolinate + NADPH + H+ (R04199, EC 1.17.1.8). Catalysed by 4-hydroxy-tetrahydrodipicolinate reductase: dapB.
(5) 2,3,4,5-Tetrahydrodipicolinate <=> N-Succinyl-2-L-amino-6-oxoheptanedioate. Succinyl-CoA + 2,3,4,5-Tetrahydrodipicolinate + H2O <=> CoA + N-Succinyl-2-L-amino-6-oxoheptanedioate (R04365, EC 2.3.1.117). Catalysed by 2,3,4,5-tetrahydropyridine-2,6-dicarboxylate N-succinyltransferase: dapD (GFH30_08820).
(6) N-Succinyl-2-L-amino-6-oxoheptanedioate <=> N-Succinyl-LL-2,6-diaminoheptanedioate. N-Succinyl-LL-2,6-diaminoheptanedioate + 2-Oxoglutarate <=> N-Succinyl-2-L-amino-6-oxoheptanedioate + L-Glutamate (R04475, EC 2.6.1.17). Catalysed by acetylornithine/N-succinyldiaminopimelate aminotransferase: GFH30_04840; N-succinyldiaminopimelate aminotransferase: dapC (GFH30_08120).
(7) N-Succinyl-LL-2,6-diaminoheptanedioate <=> LL-2,6-Diaminoheptanedioate. N-Succinyl-LL-2,6-diaminoheptanedioate + H2O <=> Succinate + LL-2,6-Diaminoheptanedioate (R02734, EC 3.5.1.18). Catalysed by succinyl-diaminopimelate desuccinylase: dapE (GFH30_09865).
(8) LL-2,6-Diaminoheptanedioate <=> meso-2,6-Diaminoheptanedioate (R02735, EC 5.1.1.7). Catalysed by diaminopimelate epimerase: dapF (GFH30_09150).
(9) meso-2,6-Diaminoheptanedioate <=> L-Lysine. meso-2,6-Diaminoheptanedioate <=> L-Lysine + CO2 (R00451, EC 4.1.1.20). Catalysed by diaminopimelate decarboxylase: lysA (GFH30_09155).

[Reaction sequence 7 (genes listed for only part of it)]
(1) 5-Phospho-alpha-D-ribose 1-diphosphate <=> 1-(5-Phospho-D-ribosyl)-ATP. 1-(5-Phospho-D-ribosyl)-ATP + Diphosphate <=> ATP + 5-Phospho-alpha-D-ribose 1-diphosphate (R01071, EC 2.4.2.17). Catalysed by ATP phosphoribosyltransferase: GFH30_02745; ATP phosphoribosyltransferase regulatory subunit: GFH30_08210.
(2) 1-(5-Phospho-D-ribosyl)-ATP <=> Phosphoribosyl-AMP. 1-(5-Phospho-D-ribosyl)-ATP + H2O <=> Phosphoribosyl-AMP + Diphosphate (R04035, EC 3.6.1.31). Catalysed by phosphoribosyl-AMP cyclohydrolase / phosphoribosyl-ATP pyrophosphohydrolase: GFH30_11915.
(3) Phosphoribosyl-AMP <=> 5-(5-Phospho-D-ribosylaminoformimino)-1-(5-phosphoribosyl)-imidazole-4-carboxamide. Phosphoribosyl-AMP + H2O <=> 5-(5-Phospho-D-ribosylaminoformimino)-1-(5-phosphoribosyl)-imidazole-4-carboxamide (R04037, EC 3.5.4.19). Catalysed by phosphoribosyl-AMP cyclohydrolase / phosphoribosyl-ATP pyrophosphohydrolase: GFH30_11915.
(4) 5-(5-Phospho-D-ribosylaminoformimino)-1-(5-phosphoribosyl)-imidazole-4-carboxamide <=> N-(5'-Phospho-D-1'-ribulosylformimino)-5-amino-1-(5''-phospho-D-ribosyl)-4-imidazolecarboxamide (R04640, EC 5.3.1.16). Catalysed by phosphoribosylformimino-5-aminoimidazole carboxamide ribotide isomerase: hisA (GFH30_01075).
(5) N-(5'-Phospho-D-1'-ribulosylformimino)-5-amino-1-(5''-phospho-D-ribosyl)-4-imidazolecarboxamide <=> D-erythro-1-(Imidazol-4-yl)glycerol 3-phosphate. N-(5'-Phospho-D-1'-ribulosylformimino)-5-amino-1-(5''-phospho-D-ribosyl)-4-imidazolecarboxamide + L-Glutamine <=> D-erythro-1-(Imidazol-4-yl)glycerol 3-phosphate + 1-(5'-Phosphoribosyl)-5-amino-4-imidazolecarboxamide + L-Glutamate (R04558, EC 4.3.2.10). Catalysed by imidazole glycerol-phosphate synthase subunit HisF: hisF (GFH30_01050); imidazole glycerol-phosphate synthase subunit HisH: hisH (GFH30_01090).
(6) D-erythro-1-(Imidazol-4-yl)glycerol 3-phosphate <=> 3-(Imidazol-4-yl)-2-oxopropyl phosphate. D-erythro-1-(Imidazol-4-yl)glycerol 3-phosphate <=> 3-(Imidazol-4-yl)-2-oxopropyl phosphate + H2O (R03457, EC 4.2.1.19). Catalysed by imidazoleglycerol-phosphate dehydratase: hisB (GFH30_01095).
(7) 3-(Imidazol-4-yl)-2-oxopropyl phosphate <=> L-Histidinol phosphate. L-Histidinol phosphate + 2-Oxoglutarate <=> 3-(Imidazol-4-yl)-2-oxopropyl phosphate + L-Glutamate (R03243, EC 2.6.1.9). Catalysed by histidinol-phosphate aminotransferase: GFH30_02755, GFH30_08320.
(8) L-Histidinol phosphate <=> L-Histidinol. Reaction R03013. No gene is listed for this step.
(9) L-Histidinol <=> L-Histidinal. L-Histidinol + NAD+ <=> L-Histidinal + NADH + H+ (R03012, EC 1.1.1.23). Catalysed by histidinol dehydrogenase: hisD (GFH30_02750).
(10) L-Histidinal <=> L-Histidine. L-Histidinal + H2O + NAD+ <=> L-Histidine + NADH + H+ (R01163, EC 1.1.1.23). Catalysed by histidinol dehydrogenase: hisD.

[Reaction sequence 8]
(1) ADP <=> dADP. dADP + Thioredoxin disulfide + H2O <=> Thioredoxin + ADP (R02017, EC 1.17.4.1). Catalysed by ribonucleoside-diphosphate reductase alpha chain: GFH30_10150; ribonucleoside-diphosphate reductase beta chain: GFH30_10155.

The pathway described above: Metabolic pathways - Acinetobacter wanghuae
KEGG pathway awg01100
Class: Pathway map
